# Cardiolipin Biosynthesis CL(i-12:0/i-17:0/18:2(9Z,11Z)/i-17:0) (SMP0052689, PW053597)

Organism: Homo sapiens
Category: Disease

## Description
Cardiolipin (CL) is an important component of the inner mitochondrial membrane where it constitutes about 20% of the total lipid composition. It is essential for the optimal function of numerous enzymes that are involved in mitochondrial energy metabolism. (Wikipedia) Cardiolipin biosynthesis occurs mainly in the mitochondria, but there also exists an alternative synthesis route for CDP-diacylglycerol that takes place in the endoplasmic reticulum. This second route may supplement this pathway. All membrane-localized enzymes are coloured dark green in the image. First, dihydroxyacetone phosphate (or glycerone phosphate) from glycolysis is used by the cytosolic enzyme glycerol-3-phosphate dehydrogenase [NAD(+)] to synthesize sn-glycerol 3-phosphate. Second, the mitochondrial outer membrane enzyme glycerol-3-phosphate acyltransferase esterifies an acyl-group to the sn-1 position of sn-glycerol 3-phosphate to form 1-acyl-sn-glycerol 3-phosphate (lysophosphatidic acid or LPA). Third, the enzyme 1-acyl-sn-glycerol-3-phosphate acyltransferase converts LPA into phosphatidic acid (PA or 1,2-diacyl-sn-glycerol 3-phosphate) by esterifying an acyl-group to the sn-2 position of the glycerol backbone. PA is then transferred to the inner mitochondrial membrane to continue cardiolipin synthesis. Fourth, magnesium-dependent phosphatidate cytidylyltransferase catalyzes the conversion of PA into CDP-diacylglycerol. Fifth, CDP-diacylglycerol--glycerol-3-phosphate 3-phosphatidyltransferase synthesizes phosphatidylglycerophosphate (PGP). Sixth, phosphatidylglycerophosphatase and protein-tyrosine phosphatase dephosphorylates PGP to form phosphatidylglycerol (PG). Last, cardiolipin synthase catalyzes the synthesis of cardiolipin by transferring a phosphatidyl group from a second CDP-diacylglycerol to PG. It requires a divalent metal cation cofactor. Newly synthesized cardiolipins undergo remodeling, a process carried out by the enzyme tafazzin. A mutated tafazzin gene disrupts this post-synthetic remodeling and causes Barth syndrome (BTHS), an X-linked human disease (PMID: 16973164). BTHS patients seem to lack acyl specificity and consequently, many potential cardiolipin species can exist (PMID: 16226238).

## Steps
1. NADH + Dihydroxyacetone phosphate + Hydrogen Ion => NAD + Glycerol 3-phosphate; enzyme: Glycerol-3-phosphate dehydrogenase [NAD(+)], cytoplasmic (GPD1)
2. Isododecanoyl-CoA + Glycerol 3-phosphate => Coenzyme A + LPA(i-12:0/0:0); enzyme: Glycerol-3-phosphate acyltransferase 1, mitochondrial (GPAM)
3. LPA(i-12:0/0:0) + Isoheptadecanoyl-CoA => Coenzyme A + PA(i-12:0/i-17:0); enzyme: 1-acyl-sn-glycerol-3-phosphate acyltransferase epsilon (AGPAT5)
4. Cytidine triphosphate + PA(i-12:0/i-17:0) => CDP-DG(i-12:0/i-17:0) + Pyrophosphate; enzyme: Phosphatidate cytidylyltransferase 2 (CDS2); EC 2.7.7.41
5. CDP-DG(i-12:0/i-17:0) + Glycerol 3-phosphate => Cytidine monophosphate + PGP(i-12:0/i-17:0); enzyme: CDP-diacylglycerol--glycerol-3-phosphate 3-phosphatidyltransferase, mitochondrial (PGS1); EC 2.7.8.5
6. PGP(i-12:0/i-17:0) + Water => PG(i-12:0/i-17:0) + Phosphate; enzyme: Phosphatidylglycerophosphatase and protein-tyrosine phosphatase 1 (PTPMT1)
7. PG(i-12:0/i-17:0) + CDP-DG(18:2(9Z,11Z)/i-17:0) => Cytidine monophosphate + CL(i-12:0/i-17:0/18:2(9Z,11Z)/i-17:0); enzyme: Cardiolipin synthase (CRLS1)

## Linked pathways
Glycolysis via Dihydroxyacetone phosphate

## Proteins
Phosphatidate cytidylyltransferase 2 (CDS2, O95674); Cardiolipin synthase (CRLS1, Q9UJA2); CDP-diacylglycerol--glycerol-3-phosphate 3-phosphatidyltransferase, mitochondrial (PGS1, Q32NB8); Glycerol-3-phosphate acyltransferase 1, mitochondrial (GPAM, Q9HCL2); Glycerol-3-phosphate dehydrogenase [NAD(+)], cytoplasmic (GPD1, P21695); Phosphatidylglycerophosphatase and protein-tyrosine phosphatase 1 (PTPMT1, Q8WUK0); 1-acyl-sn-glycerol-3-phosphate acyltransferase epsilon (AGPAT5, Q9NUQ2)

## Metabolites
CDP-DG(18:2(9Z,11Z)/i-17:0); CDP-DG(i-12:0/i-17:0); CL(i-12:0/i-17:0/18:2(9Z,11Z)/i-17:0); Coenzyme A; Cytidine monophosphate; Cytidine triphosphate; Dihydroxyacetone phosphate; Glycerol 3-phosphate; Hydrogen Ion; Isododecanoyl-CoA; Isoheptadecanoyl-CoA; LPA(i-12:0/0:0); NAD; NADH; PA(i-12:0/i-17:0); PG(i-12:0/i-17:0); PGP(i-12:0/i-17:0); Phosphate; Pyrophosphate; Water

## References
PMID 16678169, PMID 21173190, PMID 22409430, PMID 18238778, PMID 16460752, PMID 24549054, PMID 7772607, PMID 14702039, PMID 17974005